Cardiolipin Biosynthesis CL(i-12:0/i-13:0/i-21:0/i-14:0) (SMP0051664, PW052572)

Organism: Homo sapiens
Category: Disease

Description
Cardiolipin (CL) is an important component of the inner mitochondrial membrane where it constitutes about 20% of the total lipid composition. It is essential for the optimal function of numerous enzymes that are involved in mitochondrial energy metabolism. (Wikipedia) Cardiolipin biosynthesis occurs mainly in the mitochondria, but there also exists an alternative synthesis route for CDP-diacylglycerol that takes place in the endoplasmic reticulum. This second route may supplement this pathway. All membrane-localized enzymes are coloured dark green in the image. First, dihydroxyacetone phosphate (or glycerone phosphate) from glycolysis is used by the cytosolic enzyme glycerol-3-phosphate dehydrogenase [NAD(+)] to synthesize sn-glycerol 3-phosphate. Second, the mitochondrial outer membrane enzyme glycerol-3-phosphate acyltransferase esterifies an acyl-group to the sn-1 position of sn-glycerol 3-phosphate to form 1-acyl-sn-glycerol 3-phosphate (lysophosphatidic acid or LPA). Third, the enzyme 1-acyl-sn-glycerol-3-phosphate acyltransferase converts LPA into phosphatidic acid (PA or 1,2-diacyl-sn-glycerol 3-phosphate) by esterifying an acyl-group to the sn-2 position of the glycerol backbone. PA is then transferred to the inner mitochondrial membrane to continue cardiolipin synthesis. Fourth, magnesium-dependent phosphatidate cytidylyltransferase catalyzes the conversion of PA into CDP-diacylglycerol. Fifth, CDP-diacylglycerol--glycerol-3-phosphate 3-phosphatidyltransferase synthesizes phosphatidylglycerophosphate (PGP). Sixth, phosphatidylglycerophosphatase and protein-tyrosine phosphatase dephosphorylates PGP to form phosphatidylglycerol (PG). Last, cardiolipin synthase catalyzes the synthesis of cardiolipin by transferring a phosphatidyl group from a second CDP-diacylglycerol to PG. It requires a divalent metal cation cofactor. Newly synthesized cardiolipins undergo remodeling, a process carried out by the enzyme tafazzin. A mutated tafazzin gene disrupts this post-synthetic remodeling and causes Barth syndrome (BTHS), an X-linked human disease (PMID: 16973164). BTHS patients seem to lack acyl specificity and consequently, many potential cardiolipin species can exist (PMID: 16226238).

Reactions
1. NADH + Dihydroxyacetone phosphate + Hydrogen Ion => NAD + Glycerol 3-phosphate; catalysed by Glycerol-3-phosphate dehydrogenase [NAD(+)], cytoplasmic (GPD1)
2. Isododecanoyl-CoA + Glycerol 3-phosphate => Coenzyme A + LPA(i-12:0/0:0); catalysed by Glycerol-3-phosphate acyltransferase 1, mitochondrial (GPAM)
3. LPA(i-12:0/0:0) + Isotridecanoyl-CoA => PA(i-12:0/i-13:0) + Coenzyme A; catalysed by 1-acyl-sn-glycerol-3-phosphate acyltransferase epsilon (AGPAT5)
4. PA(i-12:0/i-13:0) + Cytidine triphosphate => Pyrophosphate + CDP-DG(i-12:0/i-13:0); catalysed by Phosphatidate cytidylyltransferase 2 (CDS2); EC 2.7.7.41
5. CDP-DG(i-12:0/i-13:0) + Glycerol 3-phosphate => Cytidine monophosphate + PGP(i-12:0/i-13:0); catalysed by CDP-diacylglycerol--glycerol-3-phosphate 3-phosphatidyltransferase, mitochondrial (PGS1); EC 2.7.8.5
6. Water + PGP(i-12:0/i-13:0) => PG(i-12:0/i-13:0) + Phosphate; catalysed by Phosphatidylglycerophosphatase and protein-tyrosine phosphatase 1 (PTPMT1)
7. PG(i-12:0/i-13:0) + CDP-DG(i-21:0/i-14:0) => Cytidine monophosphate + CL(i-12:0/i-13:0/i-21:0/i-14:0); catalysed by Cardiolipin synthase (CRLS1)

Linked pathways
Glycolysis via Dihydroxyacetone phosphate

Proteins
Phosphatidate cytidylyltransferase 2 (CDS2, O95674); Cardiolipin synthase (CRLS1, Q9UJA2); CDP-diacylglycerol--glycerol-3-phosphate 3-phosphatidyltransferase, mitochondrial (PGS1, Q32NB8); Glycerol-3-phosphate acyltransferase 1, mitochondrial (GPAM, Q9HCL2); Glycerol-3-phosphate dehydrogenase [NAD(+)], cytoplasmic (GPD1, P21695); Phosphatidylglycerophosphatase and protein-tyrosine phosphatase 1 (PTPMT1, Q8WUK0); 1-acyl-sn-glycerol-3-phosphate acyltransferase epsilon (AGPAT5, Q9NUQ2)

Metabolites
CDP-DG(i-12:0/i-13:0); CDP-DG(i-21:0/i-14:0); CL(i-12:0/i-13:0/i-21:0/i-14:0); Coenzyme A; Cytidine monophosphate; Cytidine triphosphate; Dihydroxyacetone phosphate; Glycerol 3-phosphate; Hydrogen Ion; Isododecanoyl-CoA; Isotridecanoyl-CoA; LPA(i-12:0/0:0); NAD; NADH; PA(i-12:0/i-13:0); PG(i-12:0/i-13:0); PGP(i-12:0/i-13:0); Phosphate; Pyrophosphate; Water

References
PMID 16678169, PMID 21173190, PMID 22409430, PMID 18238778, PMID 16460752, PMID 24549054, PMID 7772607, PMID 14702039, PMID 17974005